Glycerolipid metabolism in an organism or community that the file does not name (part 3 of 3)
Subsystem of workspaceFinalTests12thSep (franciscozorrilla/Chalmers-iGEM2018), a genome-scale metabolic model of an organism or community that the file does not name. It holds 253 reactions and 37 genes.

171. PE (1-18:1, 2-18:1) diacylglycerol (1-16:1, 2-18:1) acyltransferase, ER membrane, EC 2.3.1.158
   diglyceride (1-16:1, 2-18:1) + phosphatidylethanolamine (1-18:1, 2-18:1) ⇌ triglyceride (1-16:1, 2-18:1, 3-18:1) + 1-acylglycerophosphoethanolamine (18:1)  (system)
   Genes: KQC41346.1
   Note: Reaction included by getModelFromHomology

172. PC (1-16:0, 2-18:1) diacylglycerol (1-16:1, 2-18:1) acyltransferase, ER membrane, EC 2.3.1.158
   diglyceride (1-16:1, 2-18:1) + phosphatidylcholine (1-16:0, 2-18:1) ⇌ triglyceride (1-16:1, 2-18:1, 3-18:1) + 1-acylglycerophosphocholine (16:0)  (system)
   Genes: KQC41346.1
   Note: Reaction included by getModelFromHomology

173. PC (1-16:1, 2-18:1) diacylglycerol (1-16:1, 2-18:1) acyltransferase, ER membrane, EC 2.3.1.158
   diglyceride (1-16:1, 2-18:1) + phosphatidylcholine (1-16:1, 2-18:1) ⇌ triglyceride (1-16:1, 2-18:1, 3-18:1) + 1-acylglycerophosphocholine (16:1)  (system)
   Genes: KQC41346.1
   Note: Reaction included by getModelFromHomology

174. PC (1-18:0, 2-18:1) diacylglycerol (1-16:1, 2-18:1) acyltransferase, ER membrane, EC 2.3.1.158
   diglyceride (1-16:1, 2-18:1) + phosphatidylcholine (1-18:0, 2-18:1) ⇌ triglyceride (1-16:1, 2-18:1, 3-18:1) + 1-acylglycerophosphocholine (18:0)  (system)
   Genes: KQC41346.1
   Note: Reaction included by getModelFromHomology

175. PC (1-18:1, 2-18:1) diacylglycerol (1-16:1, 2-18:1) acyltransferase, ER membrane, EC 2.3.1.158
   diglyceride (1-16:1, 2-18:1) + phosphatidylcholine (1-18:1, 2-18:1) ⇌ triglyceride (1-16:1, 2-18:1, 3-18:1) + 1-acylglycerophosphocholine (18:1)  (system)
   Genes: KQC41346.1
   Note: Reaction included by getModelFromHomology

176. TAG lipase (1-16:1, 2-18:1, 3-18:1), lipid particle, EC 3.1.1.-, 3.1.1.3
   H2O + triglyceride (1-16:1, 2-18:1, 3-18:1) → H+ + oleate + diglyceride (1-16:1, 2-18:1)  (system)
   Genes: KQC41069.1 or KQC42058.1 or KQC42546.1 or KQC45605.1
   Note: Reaction included by getModelFromHomology

177. DAG lipase (1-16:1, 2-18:1), lipid particle, EC 3.1.1.3
   H2O + diglyceride (1-16:1, 2-18:1) → H+ + oleate + 1-monoglyceride (16:1)  (system)
   Genes: KQC42058.1 or KQC44918.1
   Note: Reaction included by getModelFromHomology

178. PC (1-18:1, 2-16:1) diacylglycerol (1-18:0, 2-18:1) acyltransferase, ER membrane, EC 2.3.1.158
   diglyceride (1-18:0, 2-18:1) + phosphatidylcholine (1-18:1, 2-16:1) ⇌ triglyceride (1-18:0, 2-18:1, 3-16:1) + 1-acylglycerophosphocholine (18:1)  (system)
   Genes: KQC41346.1
   Note: Reaction included by getModelFromHomology

179. PE (1-16:0, 2-16:1) diacylglycerol (1-18:0, 2-18:1) acyltransferase, ER membrane, EC 2.3.1.158
   diglyceride (1-18:0, 2-18:1) + phosphatidylethanolamine (1-16:0, 2-16:1) ⇌ triglyceride (1-18:0, 2-18:1, 3-16:1) + 1-acylglycerophosphoethanolamine (16:0)  (system)
   Genes: KQC41346.1
   Note: Reaction included by getModelFromHomology

180. PE (1-16:1, 2-16:1) diacylglycerol (1-18:0, 2-18:1) acyltransferase, ER membrane, EC 2.3.1.158
   diglyceride (1-18:0, 2-18:1) + phosphatidylethanolamine (1-16:1, 2-16:1) ⇌ triglyceride (1-18:0, 2-18:1, 3-16:1) + 1-acylglycerophosphoethanolamine (16:1)  (system)
   Genes: KQC41346.1
   Note: Reaction included by getModelFromHomology

181. PE (1-18:0, 2-16:1) diacylglycerol (1-18:0, 2-18:1) acyltransferase, ER membrane, EC 2.3.1.158
   diglyceride (1-18:0, 2-18:1) + phosphatidylethanolamine (1-18:0, 2-16:1) ⇌ triglyceride (1-18:0, 2-18:1, 3-16:1) + 1-acylglycerophosphoethanolamine (18:0)  (system)
   Genes: KQC41346.1
   Note: Reaction included by getModelFromHomology

182. PE (1-18:1, 2-16:1) diacylglycerol (1-18:0, 2-18:1) acyltransferase, ER membrane, EC 2.3.1.158
   diglyceride (1-18:0, 2-18:1) + phosphatidylethanolamine (1-18:1, 2-16:1) ⇌ triglyceride (1-18:0, 2-18:1, 3-16:1) + 1-acylglycerophosphoethanolamine (18:1)  (system)
   Genes: KQC41346.1
   Note: Reaction included by getModelFromHomology

183. PC (1-16:0, 2-16:1) diacylglycerol (1-18:0, 2-18:1) acyltransferase, ER membrane, EC 2.3.1.158
   diglyceride (1-18:0, 2-18:1) + phosphatidylcholine (1-16:0, 2-16:1) ⇌ triglyceride (1-18:0, 2-18:1, 3-16:1) + 1-acylglycerophosphocholine (16:0)  (system)
   Genes: KQC41346.1
   Note: Reaction included by getModelFromHomology

184. PC (1-16:1, 2-16:1) diacylglycerol (1-18:0, 2-18:1) acyltransferase, ER membrane, EC 2.3.1.158
   diglyceride (1-18:0, 2-18:1) + phosphatidylcholine (1-16:1, 2-16:1) ⇌ triglyceride (1-18:0, 2-18:1, 3-16:1) + 1-acylglycerophosphocholine (16:1)  (system)
   Genes: KQC41346.1
   Note: Reaction included by getModelFromHomology

185. PC (1-18:0, 2-16:1) diacylglycerol (1-18:0, 2-18:1) acyltransferase, ER membrane, EC 2.3.1.158
   diglyceride (1-18:0, 2-18:1) + phosphatidylcholine (1-18:0, 2-16:1) ⇌ triglyceride (1-18:0, 2-18:1, 3-16:1) + 1-acylglycerophosphocholine (18:0)  (system)
   Genes: KQC41346.1
   Note: Reaction included by getModelFromHomology

186. TAG lipase (1-18:0, 2-18:1, 3-16:1), lipid particle, EC 3.1.1.-, 3.1.1.3
   H2O + triglyceride (1-18:0, 2-18:1, 3-16:1) → H+ + palmitoleate + diglyceride (1-18:0, 2-18:1)  (system)
   Genes: KQC41069.1 or KQC42058.1 or KQC42546.1 or KQC45605.1
   Note: Reaction included by getModelFromHomology

187. diacylglycerol acyltransferase (1-18:0, 2-18:1, 3-16:0), ER membrane, EC 2.3.1.20, 2.3.1.22, 2.3.1.26
   palmitoyl-CoA + diglyceride (1-18:0, 2-18:1) → CoA + triglyceride (1-18:0, 2-18:1, 3-16:0)  (system)
   Genes: KQC40924.1 or KQC41335.1 or KQC45231.1
   Note: Reaction included by getModelFromHomology

188. TAG lipase (1-18:0, 2-18:1, 3-16:0), lipid particle, EC 3.1.1.-, 3.1.1.3
   H2O + triglyceride (1-18:0, 2-18:1, 3-16:0) → H+ + palmitate + diglyceride (1-18:0, 2-18:1)  (system)
   Genes: KQC41069.1 or KQC42058.1 or KQC42546.1 or KQC45605.1
   Note: Reaction included by getModelFromHomology

189. diacylglycerol acyltransferase (1-18:0, 2-18:1, 3-16:1), ER membrane, EC 2.3.1.20, 2.3.1.22, 2.3.1.26
   palmitoleoyl-CoA(4-) + diglyceride (1-18:0, 2-18:1) → CoA + triglyceride (1-18:0, 2-18:1, 3-16:1)  (system)
   Genes: KQC40924.1 or KQC41335.1 or KQC45231.1
   Note: Reaction included by getModelFromHomology

190. diacylglycerol acyltransferase (1-18:0, 2-18:1, 3-18:0), ER membrane, EC 2.3.1.20, 2.3.1.22, 2.3.1.26
   stearoyl-CoA + diglyceride (1-18:0, 2-18:1) → CoA + triglyceride (1-18:0, 2-18:1, 3-18:0)  (system)
   Genes: KQC40924.1 or KQC41335.1 or KQC45231.1
   Note: Reaction included by getModelFromHomology

191. TAG lipase (1-18:0, 2-18:1, 3-18:0), lipid particle, EC 3.1.1.-, 3.1.1.3
   H2O + triglyceride (1-18:0, 2-18:1, 3-18:0) → H+ + stearate + diglyceride (1-18:0, 2-18:1)  (system)
   Genes: KQC41069.1 or KQC42058.1 or KQC42546.1 or KQC45605.1
   Note: Reaction included by getModelFromHomology

192. diacylglycerol acyltransferase (1-18:0, 2-18:1, 3-18:1), ER membrane, EC 2.3.1.20, 2.3.1.22, 2.3.1.26
   oleoyl-CoA + diglyceride (1-18:0, 2-18:1) → CoA + triglyceride (1-18:0, 2-18:1, 3-18:1)  (system)
   Genes: KQC40924.1 or KQC41335.1 or KQC45231.1
   Note: Reaction included by getModelFromHomology

193. PE (1-16:0, 2-18:1) diacylglycerol (1-18:0, 2-18:1) acyltransferase, ER membrane, EC 2.3.1.158
   diglyceride (1-18:0, 2-18:1) + phosphatidylethanolamine (1-16:0, 2-18:1) ⇌ triglyceride (1-18:0, 2-18:1, 3-18:1) + 1-acylglycerophosphoethanolamine (16:0)  (system)
   Genes: KQC41346.1
   Note: Reaction included by getModelFromHomology

194. PE (1-16:1, 2-18:1) diacylglycerol (1-18:0, 2-18:1) acyltransferase, ER membrane, EC 2.3.1.158
   diglyceride (1-18:0, 2-18:1) + phosphatidylethanolamine (1-16:1, 2-18:1) ⇌ triglyceride (1-18:0, 2-18:1, 3-18:1) + 1-acylglycerophosphoethanolamine (16:1)  (system)
   Genes: KQC41346.1
   Note: Reaction included by getModelFromHomology

195. PE (1-18:0, 2-18:1) diacylglycerol (1-18:0, 2-18:1) acyltransferase, ER membrane, EC 2.3.1.158
   diglyceride (1-18:0, 2-18:1) + phosphatidylethanolamine (1-18:0, 2-18:1) ⇌ triglyceride (1-18:0, 2-18:1, 3-18:1) + 1-acylglycerophosphoethanolamine (18:0)  (system)
   Genes: KQC41346.1
   Note: Reaction included by getModelFromHomology

196. PE (1-18:1, 2-18:1) diacylglycerol (1-18:0, 2-18:1) acyltransferase, ER membrane, EC 2.3.1.158
   diglyceride (1-18:0, 2-18:1) + phosphatidylethanolamine (1-18:1, 2-18:1) ⇌ triglyceride (1-18:0, 2-18:1, 3-18:1) + 1-acylglycerophosphoethanolamine (18:1)  (system)
   Genes: KQC41346.1
   Note: Reaction included by getModelFromHomology

197. PC (1-16:0, 2-18:1) diacylglycerol (1-18:0, 2-18:1) acyltransferase, ER membrane, EC 2.3.1.158
   diglyceride (1-18:0, 2-18:1) + phosphatidylcholine (1-16:0, 2-18:1) ⇌ triglyceride (1-18:0, 2-18:1, 3-18:1) + 1-acylglycerophosphocholine (16:0)  (system)
   Genes: KQC41346.1
   Note: Reaction included by getModelFromHomology

198. PC (1-16:1, 2-18:1) diacylglycerol (1-18:0, 2-18:1) acyltransferase, ER membrane, EC 2.3.1.158
   diglyceride (1-18:0, 2-18:1) + phosphatidylcholine (1-16:1, 2-18:1) ⇌ triglyceride (1-18:0, 2-18:1, 3-18:1) + 1-acylglycerophosphocholine (16:1)  (system)
   Genes: KQC41346.1
   Note: Reaction included by getModelFromHomology

199. PC (1-18:0, 2-18:1) diacylglycerol (1-18:0, 2-18:1) acyltransferase, ER membrane, EC 2.3.1.158
   diglyceride (1-18:0, 2-18:1) + phosphatidylcholine (1-18:0, 2-18:1) ⇌ triglyceride (1-18:0, 2-18:1, 3-18:1) + 1-acylglycerophosphocholine (18:0)  (system)
   Genes: KQC41346.1
   Note: Reaction included by getModelFromHomology

200. PC (1-18:1, 2-18:1) diacylglycerol (1-18:0, 2-18:1) acyltransferase, ER membrane, EC 2.3.1.158
   diglyceride (1-18:0, 2-18:1) + phosphatidylcholine (1-18:1, 2-18:1) ⇌ triglyceride (1-18:0, 2-18:1, 3-18:1) + 1-acylglycerophosphocholine (18:1)  (system)
   Genes: KQC41346.1
   Note: Reaction included by getModelFromHomology

201. TAG lipase (1-18:0, 2-18:1, 3-18:1), lipid particle, EC 3.1.1.-, 3.1.1.3
   H2O + triglyceride (1-18:0, 2-18:1, 3-18:1) → H+ + oleate + diglyceride (1-18:0, 2-18:1)  (system)
   Genes: KQC41069.1 or KQC42058.1 or KQC42546.1 or KQC45605.1
   Note: Reaction included by getModelFromHomology

202. DAG lipase (1-18:0, 2-18:1), lipid particle, EC 3.1.1.3
   H2O + diglyceride (1-18:0, 2-18:1) → H+ + oleate + 1-monoglyceride (18:0)  (system)
   Genes: KQC42058.1 or KQC44918.1
   Note: Reaction included by getModelFromHomology

203. PC (1-18:1, 2-16:1) diacylglycerol (1-18:1, 2-18:1) acyltransferase, ER membrane, EC 2.3.1.158
   diglyceride (1-18:1, 2-18:1) + phosphatidylcholine (1-18:1, 2-16:1) ⇌ triglyceride (1-18:1, 2-18:1, 3-16:1) + 1-acylglycerophosphocholine (18:1)  (system)
   Genes: KQC41346.1
   Note: Reaction included by getModelFromHomology

204. PE (1-16:0, 2-16:1) diacylglycerol (1-18:1, 2-18:1) acyltransferase, ER membrane, EC 2.3.1.158
   diglyceride (1-18:1, 2-18:1) + phosphatidylethanolamine (1-16:0, 2-16:1) ⇌ triglyceride (1-18:1, 2-18:1, 3-16:1) + 1-acylglycerophosphoethanolamine (16:0)  (system)
   Genes: KQC41346.1
   Note: Reaction included by getModelFromHomology

205. PE (1-16:1, 2-16:1) diacylglycerol (1-18:1, 2-18:1) acyltransferase, ER membrane, EC 2.3.1.158
   diglyceride (1-18:1, 2-18:1) + phosphatidylethanolamine (1-16:1, 2-16:1) ⇌ triglyceride (1-18:1, 2-18:1, 3-16:1) + 1-acylglycerophosphoethanolamine (16:1)  (system)
   Genes: KQC41346.1
   Note: Reaction included by getModelFromHomology

206. PE (1-18:0, 2-16:1) diacylglycerol (1-18:1, 2-18:1) acyltransferase, ER membrane, EC 2.3.1.158
   diglyceride (1-18:1, 2-18:1) + phosphatidylethanolamine (1-18:0, 2-16:1) ⇌ triglyceride (1-18:1, 2-18:1, 3-16:1) + 1-acylglycerophosphoethanolamine (18:0)  (system)
   Genes: KQC41346.1
   Note: Reaction included by getModelFromHomology

207. PE (1-18:1, 2-16:1) diacylglycerol (1-18:1, 2-18:1) acyltransferase, ER membrane, EC 2.3.1.158
   diglyceride (1-18:1, 2-18:1) + phosphatidylethanolamine (1-18:1, 2-16:1) ⇌ triglyceride (1-18:1, 2-18:1, 3-16:1) + 1-acylglycerophosphoethanolamine (18:1)  (system)
   Genes: KQC41346.1
   Note: Reaction included by getModelFromHomology

208. PC (1-16:0, 2-16:1) diacylglycerol (1-18:1, 2-18:1) acyltransferase, ER membrane, EC 2.3.1.158
   diglyceride (1-18:1, 2-18:1) + phosphatidylcholine (1-16:0, 2-16:1) ⇌ triglyceride (1-18:1, 2-18:1, 3-16:1) + 1-acylglycerophosphocholine (16:0)  (system)
   Genes: KQC41346.1
   Note: Reaction included by getModelFromHomology

209. PC (1-16:1, 2-16:1) diacylglycerol (1-18:1, 2-18:1) acyltransferase, ER membrane, EC 2.3.1.158
   diglyceride (1-18:1, 2-18:1) + phosphatidylcholine (1-16:1, 2-16:1) ⇌ triglyceride (1-18:1, 2-18:1, 3-16:1) + 1-acylglycerophosphocholine (16:1)  (system)
   Genes: KQC41346.1
   Note: Reaction included by getModelFromHomology

210. PC (1-18:0, 2-16:1) diacylglycerol (1-18:1, 2-18:1) acyltransferase, ER membrane, EC 2.3.1.158
   diglyceride (1-18:1, 2-18:1) + phosphatidylcholine (1-18:0, 2-16:1) ⇌ triglyceride (1-18:1, 2-18:1, 3-16:1) + 1-acylglycerophosphocholine (18:0)  (system)
   Genes: KQC41346.1
   Note: Reaction included by getModelFromHomology

211. TAG lipase (1-18:1, 2-18:1, 3-16:1), lipid particle, EC 3.1.1.-, 3.1.1.3
   H2O + triglyceride (1-18:1, 2-18:1, 3-16:1) → H+ + palmitoleate + diglyceride (1-18:1, 2-18:1)  (system)
   Genes: KQC41069.1 or KQC42058.1 or KQC42546.1 or KQC45605.1
   Note: Reaction included by getModelFromHomology

212. diacylglycerol acyltransferase (1-18:1, 2-18:1, 3-16:0), ER membrane, EC 2.3.1.20, 2.3.1.22, 2.3.1.26
   palmitoyl-CoA + diglyceride (1-18:1, 2-18:1) → CoA + triglyceride (1-18:1, 2-18:1, 3-16:0)  (system)
   Genes: KQC40924.1 or KQC41335.1 or KQC45231.1
   Note: Reaction included by getModelFromHomology

213. TAG lipase (1-18:1, 2-18:1, 3-16:0), lipid particle, EC 3.1.1.-, 3.1.1.3
   H2O + triglyceride (1-18:1, 2-18:1, 3-16:0) → H+ + palmitate + diglyceride (1-18:1, 2-18:1)  (system)
   Genes: KQC41069.1 or KQC42058.1 or KQC42546.1 or KQC45605.1
   Note: Reaction included by getModelFromHomology

214. diacylglycerol acyltransferase (1-18:1, 2-18:1, 3-16:1), ER membrane, EC 2.3.1.20, 2.3.1.22, 2.3.1.26
   palmitoleoyl-CoA(4-) + diglyceride (1-18:1, 2-18:1) → CoA + triglyceride (1-18:1, 2-18:1, 3-16:1)  (system)
   Genes: KQC40924.1 or KQC41335.1 or KQC45231.1
   Note: Reaction included by getModelFromHomology

215. diacylglycerol acyltransferase (1-18:1, 2-18:1, 3-18:0), ER membrane, EC 2.3.1.20, 2.3.1.22, 2.3.1.26
   stearoyl-CoA + diglyceride (1-18:1, 2-18:1) → CoA + triglyceride (1-18:1, 2-18:1, 3-18:0)  (system)
   Genes: KQC40924.1 or KQC41335.1 or KQC45231.1
   Note: Reaction included by getModelFromHomology

216. TAG lipase (1-18:1, 2-18:1, 3-18:0), lipid particle, EC 3.1.1.-, 3.1.1.3
   H2O + triglyceride (1-18:1, 2-18:1, 3-18:0) → H+ + stearate + diglyceride (1-18:1, 2-18:1)  (system)
   Genes: KQC41069.1 or KQC42058.1 or KQC42546.1 or KQC45605.1
   Note: Reaction included by getModelFromHomology

217. diacylglycerol acyltransferase (1-18:1, 2-18:1, 3-18:1), ER membrane, EC 2.3.1.20, 2.3.1.22, 2.3.1.26
   oleoyl-CoA + diglyceride (1-18:1, 2-18:1) → CoA + triglyceride (1-18:1, 2-18:1, 3-18:1)  (system)
   Genes: KQC40924.1 or KQC41335.1 or KQC45231.1
   Note: Reaction included by getModelFromHomology

218. PE (1-16:0, 2-18:1) diacylglycerol (1-18:1, 2-18:1) acyltransferase, ER membrane, EC 2.3.1.158
   diglyceride (1-18:1, 2-18:1) + phosphatidylethanolamine (1-16:0, 2-18:1) ⇌ triglyceride (1-18:1, 2-18:1, 3-18:1) + 1-acylglycerophosphoethanolamine (16:0)  (system)
   Genes: KQC41346.1
   Note: Reaction included by getModelFromHomology

219. PE (1-16:1, 2-18:1) diacylglycerol (1-18:1, 2-18:1) acyltransferase, ER membrane, EC 2.3.1.158
   diglyceride (1-18:1, 2-18:1) + phosphatidylethanolamine (1-16:1, 2-18:1) ⇌ triglyceride (1-18:1, 2-18:1, 3-18:1) + 1-acylglycerophosphoethanolamine (16:1)  (system)
   Genes: KQC41346.1
   Note: Reaction included by getModelFromHomology

220. PE (1-18:0, 2-18:1) diacylglycerol (1-18:1, 2-18:1) acyltransferase, ER membrane, EC 2.3.1.158
   diglyceride (1-18:1, 2-18:1) + phosphatidylethanolamine (1-18:0, 2-18:1) ⇌ triglyceride (1-18:1, 2-18:1, 3-18:1) + 1-acylglycerophosphoethanolamine (18:0)  (system)
   Genes: KQC41346.1
   Note: Reaction included by getModelFromHomology

221. PE (1-18:1, 2-18:1) diacylglycerol (1-18:1, 2-18:1) acyltransferase, ER membrane, EC 2.3.1.158
   diglyceride (1-18:1, 2-18:1) + phosphatidylethanolamine (1-18:1, 2-18:1) ⇌ triglyceride (1-18:1, 2-18:1, 3-18:1) + 1-acylglycerophosphoethanolamine (18:1)  (system)
   Genes: KQC41346.1
   Note: Reaction included by getModelFromHomology

222. PC (1-16:0, 2-18:1) diacylglycerol (1-18:1, 2-18:1) acyltransferase, ER membrane, EC 2.3.1.158
   diglyceride (1-18:1, 2-18:1) + phosphatidylcholine (1-16:0, 2-18:1) ⇌ triglyceride (1-18:1, 2-18:1, 3-18:1) + 1-acylglycerophosphocholine (16:0)  (system)
   Genes: KQC41346.1
   Note: Reaction included by getModelFromHomology

223. PC (1-16:1, 2-18:1) diacylglycerol (1-18:1, 2-18:1) acyltransferase, ER membrane, EC 2.3.1.158
   diglyceride (1-18:1, 2-18:1) + phosphatidylcholine (1-16:1, 2-18:1) ⇌ triglyceride (1-18:1, 2-18:1, 3-18:1) + 1-acylglycerophosphocholine (16:1)  (system)
   Genes: KQC41346.1
   Note: Reaction included by getModelFromHomology

224. PC (1-18:0, 2-18:1) diacylglycerol (1-18:1, 2-18:1) acyltransferase, ER membrane, EC 2.3.1.158
   diglyceride (1-18:1, 2-18:1) + phosphatidylcholine (1-18:0, 2-18:1) ⇌ triglyceride (1-18:1, 2-18:1, 3-18:1) + 1-acylglycerophosphocholine (18:0)  (system)
   Genes: KQC41346.1
   Note: Reaction included by getModelFromHomology

225. PC (1-18:1, 2-18:1) diacylglycerol (1-18:1, 2-18:1) acyltransferase, ER membrane, EC 2.3.1.158
   diglyceride (1-18:1, 2-18:1) + phosphatidylcholine (1-18:1, 2-18:1) ⇌ triglyceride (1-18:1, 2-18:1, 3-18:1) + 1-acylglycerophosphocholine (18:1)  (system)
   Genes: KQC41346.1
   Note: Reaction included by getModelFromHomology

226. TAG lipase (1-18:1, 2-18:1, 3-18:1), lipid particle, EC 3.1.1.-, 3.1.1.3
   H2O + triglyceride (1-18:1, 2-18:1, 3-18:1) → H+ + oleate + diglyceride (1-18:1, 2-18:1)  (system)
   Genes: KQC41069.1 or KQC42058.1 or KQC42546.1 or KQC45605.1
   Note: Reaction included by getModelFromHomology

227. DAG lipase (1-18:1, 2-18:1), lipid particle, EC 3.1.1.3
   H2O + diglyceride (1-18:1, 2-18:1) → H+ + oleate + 1-monoglyceride (18:1)  (system)
   Genes: KQC42058.1 or KQC44918.1
   Note: Reaction included by getModelFromHomology

228. lysoPE (1-18:1) oleoyl-CoA acyltransferase, lipid particle, EC 3.1.1.3
   oleoyl-CoA + 1-acylglycerophosphoethanolamine (18:1) → CoA + phosphatidylethanolamine (1-18:1, 2-18:1)  (system)
   Genes: KQC42058.1
   Note: Reaction included by getModelFromHomology

229. lysoPE (1-18:0) oleoyl-CoA acyltransferase, lipid particle, EC 3.1.1.3
   oleoyl-CoA + 1-acylglycerophosphoethanolamine (18:0) → CoA + phosphatidylethanolamine (1-18:0, 2-18:1)  (system)
   Genes: KQC42058.1
   Note: Reaction included by getModelFromHomology

230. lysoPE (1-16:1) oleoyl-CoA acyltransferase, lipid particle, EC 3.1.1.3
   oleoyl-CoA + 1-acylglycerophosphoethanolamine (16:1) → CoA + phosphatidylethanolamine (1-16:1, 2-18:1)  (system)
   Genes: KQC42058.1
   Note: Reaction included by getModelFromHomology

231. lysoPE (1-16:0) oleoyl-CoA acyltransferase, lipid particle, EC 3.1.1.3
   oleoyl-CoA + 1-acylglycerophosphoethanolamine (16:0) → CoA + phosphatidylethanolamine (1-16:0, 2-18:1)  (system)
   Genes: KQC42058.1
   Note: Reaction included by getModelFromHomology

232. glycerol-3-phosphate acyltransferase (16:1), ER membrane, EC 2.3.1.15, 2.3.1.42
   glycerol 3-phosphate + palmitoleoyl-CoA(4-) → CoA + 1-acyl-sn-glycerol 3-phosphate (16:1)  (system)
   Genes: KQC42568.1 or KQC45408.1 or KQC45409.1
   Note: Reaction included by getModelFromHomology

233. 1-acyl-sn-glycerol-3-phosphate acyltransferase (1-16:1, 2-16:1), ER membrane, EC 2.3.1.23, 2.3.1.51
   palmitoleoyl-CoA(4-) + 1-acyl-sn-glycerol 3-phosphate (16:1) → CoA + phosphatidate (1-16:1, 2-16:1)  (system)
   Genes: KQC40985.1
   Note: Reaction included by getModelFromHomology

234. PA phosphatase (1-16:1, 2-16:1), ER membrane, EC 3.1.3.-, 3.1.3.4, 3.1.3.81
   H2O + phosphatidate (1-16:1, 2-16:1) → phosphate + diglyceride (1-16:1, 2-16:1)  (system)
   Genes: KQC41915.1 or KQC44507.1 or KQC44708.1
   Note: Reaction included by getModelFromHomology

235. 1-acyl-sn-glycerol-3-phosphate acyltransferase (1-16:1, 2-18:1), ER membrane, EC 2.3.1.23, 2.3.1.51, 3.1.1.3
   oleoyl-CoA + 1-acyl-sn-glycerol 3-phosphate (16:1) → CoA + phosphatidate (1-16:1, 2-18:1)  (system)
   Genes: KQC40985.1 or KQC41069.1 or KQC42546.1 or KQC45008.1
   Note: Reaction included by getModelFromHomology

236. PA phosphatase (1-16:1, 2-18:1), ER membrane, EC 3.1.3.-, 3.1.3.4, 3.1.3.81
   H2O + phosphatidate (1-16:1, 2-18:1) → phosphate + diglyceride (1-16:1, 2-18:1)  (system)
   Genes: KQC41915.1 or KQC44507.1 or KQC44708.1
   Note: Reaction included by getModelFromHomology

237. glycerol-3-phosphate acyltransferase (18:0), ER membrane, EC 2.3.1.15, 2.3.1.42
   glycerol 3-phosphate + stearoyl-CoA → CoA + 1-acyl-sn-glycerol 3-phosphate (18:0)  (system)
   Genes: KQC42568.1 or KQC45408.1
   Note: Reaction included by getModelFromHomology

238. 1-acyl-sn-glycerol-3-phosphate acyltransferase (1-18:0, 2-16:1), ER membrane, EC 2.3.1.23, 2.3.1.51
   palmitoleoyl-CoA(4-) + 1-acyl-sn-glycerol 3-phosphate (18:0) → CoA + phosphatidate (1-18:0, 2-16:1)  (system)
   Genes: KQC40985.1
   Note: Reaction included by getModelFromHomology

239. PA phosphatase (1-18:0, 2-16:1), ER membrane, EC 3.1.3.-, 3.1.3.4, 3.1.3.81
   H2O + phosphatidate (1-18:0, 2-16:1) → phosphate + diglyceride (1-18:0, 2-16:1)  (system)
   Genes: KQC41915.1 or KQC44507.1 or KQC44708.1
   Note: Reaction included by getModelFromHomology

240. 1-acyl-sn-glycerol-3-phosphate acyltransferase (1-18:0, 2-18:1), ER membrane, EC 2.3.1.23, 2.3.1.51, 3.1.1.3
   oleoyl-CoA + 1-acyl-sn-glycerol 3-phosphate (18:0) → CoA + phosphatidate (1-18:0, 2-18:1)  (system)
   Genes: KQC40985.1 or KQC41069.1 or KQC42546.1 or KQC45008.1
   Note: Reaction included by getModelFromHomology

241. PA phosphatase (1-18:0, 2-18:1), ER membrane, EC 3.1.3.-, 3.1.3.4, 3.1.3.81
   H2O + phosphatidate (1-18:0, 2-18:1) → phosphate + diglyceride (1-18:0, 2-18:1)  (system)
   Genes: KQC41915.1 or KQC44507.1 or KQC44708.1
   Note: Reaction included by getModelFromHomology

242. glycerol-3-phosphate acyltransferase (18:1), ER membrane, EC 2.3.1.15, 2.3.1.42
   glycerol 3-phosphate + oleoyl-CoA → CoA + 1-acyl-sn-glycerol 3-phosphate (18:1)  (system)
   Genes: KQC42568.1 or KQC45408.1
   Note: Reaction included by getModelFromHomology

243. 1-acyl-sn-glycerol-3-phosphate acyltransferase (1-18:1, 2-16:1), ER membrane, EC 2.3.1.23, 2.3.1.51
   palmitoleoyl-CoA(4-) + 1-acyl-sn-glycerol 3-phosphate (18:1) → CoA + phosphatidate (1-18:1, 2-16:1)  (system)
   Genes: KQC40985.1
   Note: Reaction included by getModelFromHomology

244. PA phosphatase (1-18:1, 2-16:1), ER membrane, EC 3.1.3.-, 3.1.3.4, 3.1.3.81
   H2O + phosphatidate (1-18:1, 2-16:1) → phosphate + diglyceride (1-18:1, 2-16:1)  (system)
   Genes: KQC41915.1 or KQC44507.1 or KQC44708.1
   Note: Reaction included by getModelFromHomology

245. 1-acyl-sn-glycerol-3-phosphate acyltransferase (1-18:1, 2-18:1), ER membrane, EC 2.3.1.23, 2.3.1.51, 3.1.1.3
   oleoyl-CoA + 1-acyl-sn-glycerol 3-phosphate (18:1) → CoA + phosphatidate (1-18:1, 2-18:1)  (system)
   Genes: KQC40985.1 or KQC41069.1 or KQC42546.1 or KQC45008.1
   Note: Reaction included by getModelFromHomology

246. PA phosphatase (1-18:1, 2-18:1), ER membrane, EC 3.1.3.-, 3.1.3.4, 3.1.3.81
   H2O + phosphatidate (1-18:1, 2-18:1) → phosphate + diglyceride (1-18:1, 2-18:1)  (system)
   Genes: KQC41915.1 or KQC44507.1 or KQC44708.1
   Note: Reaction included by getModelFromHomology

247. DGPP phosphatase (1-16:1, 2-16:1), vacuolar membrane, EC 3.1.3.-, 3.1.3.4, 3.1.3.81
   H2O + 1,2-diacylglycerol 3-diphosphate (1-16:1, 2-16:1) → H+ + phosphate + phosphatidate (1-16:1, 2-16:1)  (system)
   Genes: KQC44507.1 or KQC44708.1
   Note: Reaction included by getModelFromHomology

248. DGPP phosphatase (1-18:0, 2-16:1), vacuolar membrane, EC 3.1.3.-, 3.1.3.4, 3.1.3.81
   H2O + 1,2-diacylglycerol 3-diphosphate (1-18:0, 2-16:1) → H+ + phosphate + phosphatidate (1-18:0, 2-16:1)  (system)
   Genes: KQC44507.1 or KQC44708.1
   Note: Reaction included by getModelFromHomology

249. DGPP phosphatase (1-18:1, 2-16:1), vacuolar membrane, EC 3.1.3.-, 3.1.3.4, 3.1.3.81
   H2O + 1,2-diacylglycerol 3-diphosphate (1-18:1, 2-16:1) → H+ + phosphate + phosphatidate (1-18:1, 2-16:1)  (system)
   Genes: KQC44507.1 or KQC44708.1
   Note: Reaction included by getModelFromHomology

250. DGPP phosphatase (1-16:0, 2-18:1), vacuolar membrane, EC 3.1.3.-, 3.1.3.4, 3.1.3.81
   H2O + 1,2-diacylglycerol 3-diphosphate (1-16:0, 2-18:1) → H+ + phosphate + phosphatidate (1-16:0, 2-18:1)  (system)
   Genes: KQC44507.1 or KQC44708.1
   Note: Reaction included by getModelFromHomology

251. DGPP phosphatase (1-16:1, 2-18:1), vacuolar membrane, EC 3.1.3.-, 3.1.3.4, 3.1.3.81
   H2O + 1,2-diacylglycerol 3-diphosphate (1-16:1, 2-18:1) → H+ + phosphate + phosphatidate (1-16:1, 2-18:1)  (system)
   Genes: KQC44507.1 or KQC44708.1
   Note: Reaction included by getModelFromHomology

252. DGPP phosphatase (1-18:0, 2-18:1), vacuolar membrane, EC 3.1.3.-, 3.1.3.4, 3.1.3.81
   H2O + 1,2-diacylglycerol 3-diphosphate (1-18:0, 2-18:1) → H+ + phosphate + phosphatidate (1-18:0, 2-18:1)  (system)
   Genes: KQC44507.1 or KQC44708.1
   Note: Reaction included by getModelFromHomology

253. DGPP phosphatase (1-18:1, 2-18:1), vacuolar membrane, EC 3.1.3.-, 3.1.3.4, 3.1.3.81
   H2O + 1,2-diacylglycerol 3-diphosphate (1-18:1, 2-18:1) → H+ + phosphate + phosphatidate (1-18:1, 2-18:1)  (system)
   Genes: KQC44507.1 or KQC44708.1
   Note: Reaction included by getModelFromHomology